One subsystem of KBase model GCF_000757825.1, a genome-scale metabolic model of Cedecea neteri: 69 reactions and 54 genes.
The model file names no subsystems; reactions are grouped by the subsystem or pathway that their identifiers have in BiGG, VMH, KEGG or MetaCyc, so a group may be only a fragment of its pathway.

1. ATP:AMP phosphotransferase, EC 2.7.4.3
   ATP + AMP + H+ <=> 2 ADP  (cytosol)
   Genes: JT31_RS17875

2. AMP phosphoribohydrolase, EC 3.2.2.4
   H2O + AMP <=> ribose-5-phosphate + Adenine  (cytosol)
   Genes: JT31_RS20395

3. Adenine aminohydrolase, EC 3.5.4.2
   H2O + H+ + Adenine => NH3 + HYXN  (cytosol)
   Genes: JT31_RS09175

4. IMP:diphosphate phospho-D-ribosyltransferase, EC 2.4.2.8
   PRPP + HYXN => PPi + H+ + IMP  (cytosol)
   Genes: JT31_RS08400 and JT31_RS13240

5. IMP:L-aspartate ligase (GDP-forming), EC 6.3.4.4
   GTP + L-Aspartate + IMP => Phosphate + GDP + 2 H+ + Adenylosuccinate  (cytosol)
   Genes: JT31_RS09850

6. N6-(1,2-dicarboxyethyl)AMP AMP-lyase (fumarate-forming), EC 4.3.2.2
   Adenylosuccinate <=> AMP + Fumarate  (cytosol)
   Genes: JT31_RS03905

7. 1-(5'-Phosphoribosyl)-5-amino-4-(N-succinocarboxamide)-imidazole AMP-lyase, EC 4.3.2.2
   SAICAR <=> H+ + Fumarate + AICAR  (cytosol)
   Genes: JT31_RS03905

8. 10-Formyltetrahydrofolate:5'-phosphoribosyl-5-amino-4-imidazolecarboxamide formyltransferase, EC 2.1.2.3
   10-Formyltetrahydrofolate + AICAR <=> Tetrahydrofolate + FAICAR  (cytosol)
   Genes: JT31_RS10945

9. 10-Formyltetrahydrofolate:5'-phosphoribosylglycinamide formyltransferase, EC 2.1.2.2
   10-Formyltetrahydrofolate + GAR <=> H+ + Tetrahydrofolate + N-Formyl-GAR  (cytosol)
   Genes: JT31_RS17610

10. 5'-Phosphoribosylformylglycinamide:L-glutamine amido-ligase (ADP-forming), EC 6.3.5.3
   H2O + ATP + L-Glutamine + N-Formyl-GAR => ADP + Phosphate + L-Glutamate + H+ + 5'-Phosphoribosylformylglycinamidine  (cytosol)
   Genes: JT31_RS17250

11. 2-(Formamido)-N1-(5-phosphoribosyl)acetamidine cyclo-ligase (ADP-forming), EC 6.3.3.1
   ATP + 5'-Phosphoribosylformylglycinamidine <=> ADP + Phosphate + H+ + AIR  (cytosol)
   Genes: JT31_RS17615

12. IMP 1,2-hydrolase (decyclizing), EC 2.1.2.3, 3.5.4.10
   H2O + IMP <=> FAICAR  (cytosol)
   Genes: JT31_RS10945

13. Inosine 5'-monophosphate phosphohydrolase, EC 3.1.3.5, 3.1.3.99
   H2O + IMP => Phosphate + Inosine  (cytosol)
   Genes: JT31_RS17900

14. inosine:phosphate alpha-D-ribosyltransferase, EC 2.4.2.1, 2.4.2.15
   Phosphate + Inosine <=> HYXN + Ribose 1-phosphate  (cytosol)
   Genes: (JT31_RS20300 and JT31_RS09025 and JT31_RS03815) or JT31_RS05295

15. hypoxanthine:NAD+ oxidoreductase, EC 1.17.1.4
   H2O + NAD + HYXN <=> NADH + H+ + XAN  (cytosol)
   Genes: JT31_RS01270 or JT31_RS01265

16. xanthine:NAD+ oxidoreductase, EC 1.1.1.204, 1.17.1.4
   H2O + NAD + XAN => NADH + H+ + Urate  (cytosol)
   Genes: JT31_RS01265 and JT31_RS01270

17. Xanthosine ribohydrolase, EC 3.2.2.1, 3.2.2.8
   H2O + Xanthosine <=> D-Ribose + XAN  (cytosol)
   Genes: JT31_RS12885 and JT31_RS08815

18. Adenosine ribohydrolase, EC 3.2.2.1, 3.2.2.7, 3.2.2.8
   H2O + Adenosine <=> D-Ribose + Adenine  (cytosol)
   Genes: JT31_RS12885 and JT31_RS08815

19. Inosine ribohydrolase, EC 3.2.2.1, 3.2.2.2, 3.2.2.8
   H2O + Inosine <=> D-Ribose + HYXN  (cytosol)
   Genes: JT31_RS12885 and JT31_RS08815

20. Guanosine ribohydrolase, EC 3.2.2.1, 3.2.2.8
   H2O + Guanosine <=> D-Ribose + Guanine  (cytosol)
   Genes: JT31_RS12885 and JT31_RS08815

21. guanosine:phosphate alpha-D-ribosyltransferase, EC 2.4.2.1, 2.4.2.15
   Phosphate + Guanosine <=> Guanine + Ribose 1-phosphate  (cytosol)
   Genes: (JT31_RS20300 and JT31_RS03815 and JT31_RS09025) or JT31_RS05295

22. GMP:diphosphate 5-phospho-alpha-D-ribosyltransferase, EC 2.4.2.22, 2.4.2.7, 2.4.2.8
   PRPP + Guanine => PPi + H+ + GMP  (cytosol)
   Genes: (JT31_RS08400 and JT31_RS13240) or JT31_RS07890

23. inosine-5'-phosphate:NADP+ oxidoreductase (aminating), EC 1.6.6.8, 1.7.1.7
   NADPH + 2 H+ + GMP => NADP + NH3 + IMP  (cytosol)
   Genes: JT31_RS08495

24. IMP:NAD+ oxidoreductase, EC 1.1.1.205
   H2O + NAD + IMP <=> NADH + H+ + XMP  (cytosol)
   Genes: JT31_RS17505

25. Xanthosine-5'-phosphate:L-glutamine amido-ligase (AMP-forming), EC 6.3.5.2
   H2O + ATP + L-Glutamine + XMP => PPi + AMP + L-Glutamate + 3 H+ + GMP  (cytosol)
   Genes: JT31_RS17510

26. Guanosine 5'-monophosphate phosphohydrolase, EC 3.1.3.5
   H2O + GMP => Phosphate + Guanosine  (cytosol)
   Genes: JT31_RS17900

27. ATP:guanosine 5'-phosphotransferase, EC 2.7.1.73
   ATP + Guanosine <=> ADP + H+ + GMP  (cytosol)
   Genes: JT31_RS17885

28. ATP:GMP phosphotransferase, EC 2.7.4.8
   ATP + H+ + GMP <=> ADP + GDP  (cytosol)
   Genes: JT31_RS10490 and JT31_RS12000

29. Xanthosine 5'-phosphate phosphohydrolase, EC 3.1.3.5
   H2O + XMP => Phosphate + Xanthosine  (cytosol)
   Genes: JT31_RS17900

30. Xanthosine:orthophosphate ribosyltransferase, EC 2.4.2.-, 2.4.2.1
   Phosphate + Xanthosine <=> XAN + Ribose 1-phosphate  (cytosol)
   Genes: (JT31_RS20300 and JT31_RS03815 and JT31_RS09025) or JT31_RS05295

31. XMP:pyrophosphate phosphoribosyltransferase, EC 2.4.2.22, 2.4.2.8
   PRPP + XAN => PPi + H+ + XMP  (cytosol)
   Genes: (JT31_RS08400 and JT31_RS13240) or JT31_RS07890

32. Adenosine:phosphate alpha-D-ribosyltransferase, EC 2.4.2.1
   Phosphate + Adenosine <=> Adenine + Ribose 1-phosphate  (cytosol)
   Genes: (JT31_RS20300 and JT31_RS09025 and JT31_RS03815) or JT31_RS05295

33. AMP:diphosphate phospho-D-ribosyltransferase, EC 2.4.2.7, 2.4.2.8
   PRPP + Adenine => PPi + AMP + H+  (cytosol)
   Genes: JT31_RS17835

34. Deoxyadenosine:orthophosphate ribosyltransferase, EC 2.4.2.1
   Phosphate + Deoxyadenosine <=> Adenine + deoxyribose-1-phosphate  (cytosol)
   Genes: (JT31_RS03815 and JT31_RS20300 and JT31_RS09025) or JT31_RS05295

35. Deoxyguanosine:orthophosphate ribosyltransferase, EC 2.4.2.1, 2.4.2.4
   Phosphate + Deoxyguanosine <=> Guanine + deoxyribose-1-phosphate  (cytosol)
   Genes: (JT31_RS20300 and JT31_RS03815 and JT31_RS09025) or JT31_RS05295

36. Deoxyinosine:orthophosphate ribosyltransferase, EC 2.4.2.1, 2.4.2.4
   Phosphate + Deoxyinosine <=> HYXN + deoxyribose-1-phosphate  (cytosol)
   Genes: (JT31_RS20300 and JT31_RS03815 and JT31_RS09025) or JT31_RS05295

37. ATP:inosine 5'-phosphotransferase, EC 2.7.1.73
   ATP + Inosine <=> ADP + H+ + IMP  (cytosol)
   Genes: JT31_RS17885

38. 1-(5-Phospho-D-ribosyl)-5-amino-4-imidazolecarboxylate carboxy-lyase, EC 4.1.1.21
   H+ + 5'-Phosphoribosyl-4-carboxy-5-aminoimidazole => CO2 + AIR  (cytosol)
   Genes: (JT31_RS18035 and JT31_RS18030) or JT31_RS18030 or JT31_RS18035

39. 2'-Deoxyguanosine 5'-monophosphate phosphohydrolase, EC 3.1.3.5
   H2O + dGMP => Phosphate + Deoxyguanosine  (cytosol)
   Genes: JT31_RS17900

40. dGTP triphosphohydrolase, EC 3.1.5.1
   H2O + dGTP <=> Deoxyguanosine + Triphosphate  (cytosol)
   Genes: JT31_RS08265

41. 2'-Deoxyguanosine 5'-triphosphate:oxydized-thioredoxin 2'-oxidoreductase, EC 1.17.4.2
   GTP + trdrd => H2O + dGTP + trdox  (cytosol)
   Genes: JT31_RS14725

42. ATP:dGDP phosphotransferase, EC 2.7.4.6
   ATP + dGDP <=> ADP + dGTP  (cytosol)
   Genes: JT31_RS17440

43. rxn04457
   5-Hydroxy-2-oxo-4-ureido-2,5-dihydro-1H-imidazole-5-carboxylate => CO2 + (R)-Allantoin  (cytosol)

44. 5-phosphoribosylamine:diphosphate phospho-alpha-D-ribosyltransferase (glutamate-amidating), EC 2.4.2.14
   H2O + L-Glutamine + PRPP => PPi + L-Glutamate + H+ + 5-Phosphoribosylamine  (cytosol)
   Genes: JT31_RS18955

45. 5-Phospho-D-ribosylamine:glycine ligase (ADP-forming), EC 6.3.4.13
   ATP + Glycine + 5-Phosphoribosylamine => ADP + Phosphate + H+ + GAR  (cytosol)
   Genes: JT31_RS10950

46. ATP:GDP phosphotransferase, EC 2.7.4.6
   ATP + GDP <=> ADP + GTP  (cytosol)
   Genes: JT31_RS17440

47. Adenosine 5'-monophosphate phosphohydrolase, EC 3.1.3.5
   H2O + AMP => Phosphate + Adenosine  (cytosol)
   Genes: JT31_RS17900

48. Adenosine aminohydrolase, EC 3.5.4.4
   H2O + H+ + Adenosine => NH3 + Inosine  (cytosol)
   Genes: JT31_RS02940

49. P1,P4-bis(5'-adenosyl)-tetraphosphate nucleotidebisphosphohydrolase, EC 3.6.1.41
   H2O + AppppA => 2 ADP  (cytosol)
   Genes: JT31_RS08735

50. ATP:(d)GMP phosphotransferase, EC 2.7.4.12, 2.7.4.8
   ATP + H+ + dGMP <=> ADP + dGDP  (cytosol)
   Genes: JT31_RS10490 and JT31_RS12000

51. 1-(5-Phosphoribosyl)-5-amino-4-carboxyimidazole:L-aspartate ligase (ADP-forming), EC 6.3.2.6
   ATP + L-Aspartate + 5'-Phosphoribosyl-4-carboxy-5-aminoimidazole => ADP + Phosphate + H+ + SAICAR  (cytosol)
   Genes: JT31_RS18105

52. ATP:IDP phosphotransferase, EC 2.7.4.6
   ATP + IDP <=> ADP + ITP  (cytosol)
   Genes: JT31_RS17440

53. ADPribose ribophosphohydrolase, EC 3.6.1.-, 3.6.1.13, 3.6.1.21
   H2O + ADPribose => AMP + 2 H+ + ribose-5-phosphate  (cytosol)
   Genes: JT31_RS15210

54. 2'-Deoxyadenosine 5'-diphosphate:oxidized-thioredoxin 2'-oxidoreductase, EC 1.17.4.1
   ADP + trdrd => H2O + dADP + trdox  (cytosol)
   Genes: JT31_RS19275 or (JT31_RS16650 and JT31_RS16645 and JT31_RS16640) or JT31_RS19280

55. ATP:dAMP phosphotransferase, EC 2.7.4.11, 2.7.4.3
   ATP + H+ + dAMP <=> ADP + dADP  (cytosol)
   Genes: JT31_RS17875

56. ATP:dADP phosphotransferase, EC 2.7.4.6
   ATP + dADP <=> ADP + dATP  (cytosol)
   Genes: JT31_RS17440

57. ATP:sulfate adenylyltransferase, EC 2.7.7.4
   ATP + Sulfate <=> PPi + APS  (cytosol)
   Genes: JT31_RS16360 or JT31_RS16365

58. ATP:adenylylsulfate 3'-phosphotransferase, EC 2.7.1.25
   ATP + APS <=> ADP + 3-phosphoadenylylsulfate + H+  (cytosol)
   Genes: JT31_RS16370

59. ATP:GTP 3'-diphosphotransferase, EC 2.7.6.5
   ATP + GTP <=> AMP + 2 H+ + Guanosine 5'-triphosphate,3'-diphosphate  (cytosol)
   Genes: JT31_RS16240 or JT31_RS12010

60. Guanosine 3'-diphosphate 5'-triphosphate 5'-phosphohydrolase, EC 3.6.1.11, 3.6.1.40
   H2O + Guanosine 5'-triphosphate,3'-diphosphate => Phosphate + H+ + Guanosine 3',5'-bis(diphosphate)  (cytosol)
   Genes: JT31_RS11460

61. guanosine-3',5'-bis(diphosphate) 3'-diphosphohydrolase, EC 3.1.7.2
   H2O + Guanosine 3',5'-bis(diphosphate) => PPi + GDP  (cytosol)
   Genes: JT31_RS12010

62. ATP diphosphate-lyase (cyclizing; 3',5'-cyclic-AMP-forming), EC 4.6.1.1
   ATP => PPi + H+ + cAMP  (cytosol)
   Genes: (JT31_RS11340 and JT31_RS09195) or (JT31_RS11340 and JT31_RS09195)

63. 2',3'-Cyclic AMP 3'-nucleotidohydrolase, EC 3.1.4.16
   H2O + 2',3'-Cyclic AMP => H+ + 3'-AMP  (cytosol)
   Genes: JT31_RS09700

64. 2',3'-Cyclic GMP 3'-nucleotidohydrolase, EC 3.1.4.16
   H2O + 2',3'-Cyclic GMP => H+ + Gp  (cytosol)
   Genes: JT31_RS09700

65. 2'-Deoxyadenosine 5'-monophosphate phosphohydrolase, EC 3.1.3.5
   H2O + dAMP => Phosphate + Deoxyadenosine  (cytosol)
   Genes: JT31_RS17900

66. Deoxyadenosine aminohydrolase, EC 3.5.4.4
   H2O + H+ + Deoxyadenosine => NH3 + Deoxyinosine  (cytosol)
   Genes: JT31_RS02940

67. 2'-Deoxyguanosine 5'-diphosphate:oxidized-thioredoxin 2'-oxidoreductase, EC 1.17.4.1
   GDP + trdrd => H2O + dGDP + trdox  (cytosol)
   Genes: JT31_RS19275 or (JT31_RS16650 and JT31_RS16645 and JT31_RS16640) or JT31_RS19280

68. ATP:carbamate phosphotransferase, EC 2.7.2.2
   ATP + CO2 + NH3 <=> ADP + 2 H+ + Carbamoylphosphate  (cytosol)
   Genes: JT31_RS14795

69. 2'-Deoxyadenosine 5'-triphosphate:oxydized-thioredoxin 2'-oxidoreductase, EC 1.17.4.2
   ATP + trdrd => H2O + dATP + trdox  (cytosol)
   Genes: JT31_RS14725

Genes: JT31_RS08400, JT31_RS13240, JT31_RS20300, JT31_RS09025, JT31_RS03815, JT31_RS05295, JT31_RS03905, JT31_RS01270, JT31_RS01265, JT31_RS16370, JT31_RS12010, JT31_RS08495, JT31_RS17875, JT31_RS09175, JT31_RS17900, JT31_RS20395, JT31_RS18035, JT31_RS18030, JT31_RS17510, JT31_RS14725, JT31_RS11460, JT31_RS12885, JT31_RS08815, JT31_RS17835, JT31_RS18955, JT31_RS17440, JT31_RS09850, JT31_RS08265, JT31_RS08735, JT31_RS10490, JT31_RS12000, JT31_RS07890, JT31_RS18105, JT31_RS10945, JT31_RS15210, JT31_RS10950, JT31_RS19275, JT31_RS16650, JT31_RS16645, JT31_RS16640, JT31_RS19280, JT31_RS16360, JT31_RS16365, JT31_RS17885, JT31_RS16240, JT31_RS11340, JT31_RS09195, JT31_RS17615, JT31_RS09700, JT31_RS17505, JT31_RS17250, JT31_RS14795, JT31_RS17610, JT31_RS02940

Subsystem: Purine metabolism